Biotin metabolism in Paraclostridium bifermentans
Subsystem of 1490.0 (lanl/friendlyNets), a genome-scale metabolic model of Paraclostridium bifermentans. It holds 6 reactions and 4 genes.
The model file names no subsystems; reactions are grouped by the subsystem or pathway that their identifiers have in BiGG, VMH, KEGG or MetaCyc, so a group may be only a fragment of its pathway.

1. Biotin:CoA ligase (AMP-forming), EC 6.2.1.11, 6.3.4.10, 6.3.4.11
   BIOT + ATP => PPi + Biotinyl-5-AMP  (cytosol)
   Genes: WP_150886708.1

2. Biotinyl-5'-AMP:apo-[carboxylase] ligase (AMP-forming), EC 6.3.4.10, 6.3.4.11, 6.3.4.15
   Biotinyl-5-AMP + Apo-[carboxylase] <=> AMP + H+ + Holo-[carboxylase]  (cytosol)
   Genes: WP_150886708.1

3. 6-Carboxyhexanoyl-CoA:L-alanine C-carboxyhexanoyltransferase (decarboxylating), EC 2.3.1.47
   Pimeloyl-CoA + L-Alanine + H+ => CoA + CO2 + 8-Amino-7-oxononanoate  (cytosol)
   Genes: WP_199874189.1

4. S-Adenosyl-L-methionine:8-amino-7-oxononanoate aminotransferase, EC 2.6.1.62
   8-Amino-7-oxononanoate + S-Adenosyl-L-methionine <=> 7-8-Diaminononanoate + S-Adenosyl-4-methylthio-2-oxobutanoate  (cytosol)
   Genes: WP_150885935.1

5. 7,8-Diaminononanoate:carbon-dioxide cyclo-ligase, EC 6.3.3.3
   ATP + CO2 + 7-8-Diaminononanoate => Dethiobiotin + ADP + Phosphate + 3 H+  (cytosol)
   Genes: WP_150885936.1

6. RXN-11484, EC 2.3.1.47
   7-Hydroxy-7-oxoheptanoyl-[acyl-carrier protein] + L-Alanine + H+ => CO2 + 8-Amino-7-oxononanoate + ACP  (cytosol)
   Genes: WP_199874189.1

Genes: WP_150886708.1, WP_150885935.1, WP_150885936.1, WP_199874189.1